D-Glutamine and D-glutamate metabolism in an organism or community that the file does not name
Subsystem of GCF_964063415.1_Latilactobacillus_sakei_J33_protein_gapfilled_noO2_appliedMedium (Shinzen31/models_gapfilled), a genome-scale metabolic model of an organism or community that the file does not name. It holds 3 reactions and 3 genes.
The model file names no subsystems; reactions are grouped by the subsystem or pathway that their identifiers have in BiGG, VMH, KEGG or MetaCyc, so a group may be only a fragment of its pathway.

1. glutamate racemase, EC 5.1.1.3
   L-Glutamate <=> D-Glutamate  (cytosol)
   Genes: WP_011374114.1

2. UDP-N-acetylmuramoyl-L-alanine:D-glutamate ligase(ADP-forming), EC 6.3.2.9
   ATP + D-Glutamate + UDP-N-acetylmuramoyl-L-alanine => UDP-N-acetylmuramoyl-L-alanyl-D-glutamate + ADP + Phosphate + H+  (cytosol)
   Genes: WP_016264911.1

3. UDP-N-acetylmuramate:L-alanine ligase (ADP-forming), EC 6.3.2.8
   UDP-MurNAc + ATP + L-Alanine => UDP-N-acetylmuramoyl-L-alanine + ADP + Phosphate + H+  (cytosol)
   Genes: WP_025015891.1